# Nitrotoluene degradation - Brucella canis SVA13
KEGG pathway bcas00633
Organism: Brucella canis SVA13 (Prokaryotes > Bacteria > Alphaproteobacteria > Brucella)
Genes are placed on KEGG's reference pathway by orthology. The organism may not use every step.
Class: Metabolism > Xenobiotics biodegradation and metabolism

[Reactions]
  Trinitrotoluene => 4-Hydroxylamino-2,6-dinitrotoluene. Trinitrotoluene + 2 NADPH + 2 H+ <=> 4-Hydroxylamino-2,6-dinitrotoluene + 2 NADP+ + H2O (R08014, EC 1.-.-.-). Catalysed by N-ethylmaleimide reductase: DA85_14785.
  Trinitrotoluene => 4-Hydroxylamino-2,6-dinitrotoluene. Trinitrotoluene + 2 NADH + 2 H+ <=> 4-Hydroxylamino-2,6-dinitrotoluene + 2 NAD+ + H2O (R08017, EC 1.-.-.-). Catalysed by N-ethylmaleimide reductase: DA85_14785.
  Trinitrotoluene => 2-Hydroxylamino-4,6-dinitrotoluene. Trinitrotoluene + 2 NADH + 2 H+ <=> 2-Hydroxylamino-4,6-dinitrotoluene + 2 NAD+ + H2O (R08042, EC 1.-.-.-). Catalysed by N-ethylmaleimide reductase: DA85_14785.
